A KEGG organism pathway
Organism: Thermus thermophilus SG0.5JP17-16 (Prokaryotes > Bacteria > Deinococcota > Thermus)
Genes are placed on KEGG's reference pathway by orthology. The organism may not use every step.

## Reactions
Succinate + Quinone => Fumarate + Hydroquinone. Quinone + Succinate <=> Hydroquinone + Fumarate (R02164, EC 1.3.5.1). Catalysed by succinate dehydrogenase flavoprotein subunit: Ththe16_1466; succinate dehydrogenase iron-sulfur subunit: Ththe16_1465; succinate dehydrogenase cytochrome b subunit: Ththe16_1468; succinate dehydrogenase membrane anchor subunit: Ththe16_1467.
Ubiquinone + NADH + H+ => Ubiquinol + NAD+. Ubiquinone + NADH + H+ + 4 H+ <=> Ubiquinol + NAD+ + 4 H+ (R11945, EC 7.1.1.2). Catalysed by NADH-quinone oxidoreductase subunit A: Ththe16_0301; NADH-quinone oxidoreductase subunit B: Ththe16_0300; NADH-quinone oxidoreductase subunit C: Ththe16_0299; NADH-quinone oxidoreductase subunit D: Ththe16_0298; NADH-quinone oxidoreductase subunit E: Ththe16_0297; NADH-quinone oxidoreductase subunit F: Ththe16_0296; NADH-quinone oxidoreductase subunit G: Ththe16_0295; NADH-quinone oxidoreductase subunit H: Ththe16_0294; NADH-quinone oxidoreductase subunit I: Ththe16_0293; NADH-quinone oxidoreductase subunit J: Ththe16_0292; NADH-quinone oxidoreductase subunit K: Ththe16_0291; NADH-quinone oxidoreductase subunit L: Ththe16_0290; NADH-quinone oxidoreductase subunit M: Ththe16_0289; NADH-quinone oxidoreductase subunit N: Ththe16_0288.

## Other genes on the map
Ththe16_0070: Protoheme IX farnesyltransferase [K02257; EC 2.5.1.141]
Ththe16_1144: cytochrome c oxidase subunit I [K02274; EC 7.1.1.9]
Ththe16_0068: cytochrome c oxidase, subunit I [K15408; EC 7.1.1.9]
Ththe16_0069: cytochrome c oxidase, subunit II [K02275; EC 7.1.1.9]
Ththe16_1143: Cytochrome C oxidase subunit IIa transmembrane [K02275; EC 7.1.1.9]
Ththe16_1285: V-type ATP synthase alpha chain [K02117; EC 7.1.2.2, 7.2.2.1]
Ththe16_1284: V-type ATP synthase beta chain [K02118]
Ththe16_1287: V-type ATP synthase subunit C [K02119]
Ththe16_1283: V-type ATP synthase subunit D [K02120]
Ththe16_1288: V-type proton ATPase subunit E [K02121]
Ththe16_1286: V-type ATP synthase subunit F [K02122]
Ththe16_1290: V-type ATPase 116 kDa subunit [K02123]
Ththe16_1289: H+transporting two-sector ATPase C subunit [K02124]
Ththe16_1070: ADP-ribosylglycohydrolase [K01507; EC 3.6.1.1]
Ththe16_1963: Inorganic pyrophosphatase [K01507; EC 3.6.1.1]

Name of this pathway: Oxidative phosphorylation - Thermus thermophilus SG0.5JP17-16
KEGG pathway tts00190
Class: Metabolism > Energy metabolism

## Modules complete in this genome
NADH:quinone oxidoreductase, prokaryotes (M00144)
Succinate dehydrogenase, prokaryotes (M00149)
Cytochrome c oxidase, prokaryotes (M00155)
